KBase model GCF_000091545.1: Terpenoid backbone biosynthesis
Organism: Thermus thermophilus HB8
13 reactions and 10 genes.
The model file names no subsystems; reactions are grouped by the subsystem or pathway that their identifiers have in BiGG, VMH, KEGG or MetaCyc, so a group may be only a fragment of its pathway.

reaction | equation | compartment | EC | gene rule | PMID
dimethyallyl diphosphate:NADP+ oxidoreductase | NADPH + H+ + 1-Hydroxy-2-methyl-2-butenyl 4-diphosphate → H2O + NADP + DMAPP | cytosol | 1.17.1.2 | ispH [TTHA0015] | -
Isopentenyl-diphosphate delta3-delta2-isomerase | Isopentenyldiphosphate ⇌ DMAPP | cytosol | 5.3.3.2 | TTH_RS03100 [TTHA0597] or fni [TTHB110] | -
Dimethylallyl-diphosphate:isopentenyl-diphosphate | Isopentenyldiphosphate + DMAPP → PPi + H+ + Geranyldiphosphate | cytosol | 2.5.1.1 | TTH_RS08375 [TTHA1655] and TTH_RS00075 [TTHA0013] | -
Geranyl-diphosphate:isopentenyl-diphosphate geranyltrans-transferase | Isopentenyldiphosphate + Geranyldiphosphate → PPi + H+ + Farnesyldiphosphate | cytosol | 2.5.1.10 | TTH_RS08375 [TTHA1655] and TTH_RS00075 [TTHA0013] | -
trans,trans-Farnesyl-diphosphate:isopentenyl-diphosphate farnesyltranstransferase | Isopentenyldiphosphate + Farnesyldiphosphate → PPi + H+ + Geranylgeranyl diphosphate | cytosol | 2.5.1.29 | TTH_RS08375 [TTHA1655] or TTH_RS00075 [TTHA0013] | -
Undecaprenyl diphosphate synthase | 8 Isopentenyldiphosphate + Farnesyldiphosphate ⇌ 8 PPi + 8 H+ + Bactoprenyl diphosphate | cytosol | 2.5.1.31 | TTH_RS09710 [TTHA1915] | -
1-Deoxy-D-xylulose-5-phosphate isomeroreductase | NADP + 2-C-methyl-D-erythritol4-phosphate ⇌ NADPH + H+ + 1-deoxy-D-xylulose5-phosphate | cytosol | 1.1.1.267 | dxr [TTHA0856] | -
1-hydroxy-2-methyl-2-(E)-butenyl 4-diphosphate reductase (dmpp) | NADH + H+ + 1-Hydroxy-2-methyl-2-butenyl 4-diphosphate → H2O + NAD + DMAPP | cytosol | 1.17.1.2 | ispH [TTHA0015] | -
isopentenyl-diphosphate:NAD+ oxidoreductase | NADH + H+ + 1-Hydroxy-2-methyl-2-butenyl 4-diphosphate → H2O + NAD + Isopentenyldiphosphate | cytosol | 1.17.1.2 | ispH [TTHA0015] | -
CTP: 2-C-Methyl-D-erythritol 4-phosphate cytidylyltransferase | CTP + 2-C-methyl-D-erythritol4-phosphate ⇌ PPi + 4--cytidine5-diphospho-2-C-methyl-D-erythritol | cytosol | 2.7.7.60 | ispD [TTHA0171] | -
ATP:4-(Cytidine 5'-diphospho)-2-C-methyl-D-erythritol 2-phosphotransferase | ATP + 4--cytidine5-diphospho-2-C-methyl-D-erythritol ⇌ ADP + H+ + 2-phospho-4--cytidine5-diphospho-2-C-methyl-D-erythritol | cytosol | 2.7.1.148 | ispE [TTHA0170] | -
2-Phospho-4-(cytidine 5'-diphospho)-2-C-methyl-D-erythritol CMP-lyase (cyclizing) | 2-phospho-4--cytidine5-diphospho-2-C-methyl-D-erythritol ⇌ CMP + 2-C-methyl-D-erythritol2-4-cyclodiphosphate | cytosol | 4.6.1.12 | ispF [TTHA1790] | -
isopentenyl-diphosphate:NAD(P)+ oxidoreductase | NADPH + H+ + 1-Hydroxy-2-methyl-2-butenyl 4-diphosphate → H2O + NADP + Isopentenyldiphosphate | cytosol | 1.17.1.2 | ispH [TTHA0015] | -

Genes: ispH, TTH_RS08375, TTH_RS00075, dxr, TTH_RS03100, fni, ispF, ispE, ispD, TTH_RS09710